One subsystem of 1512.95 (emmamglass/ProbioticsAndWomensHealth), a genome-scale metabolic model of [Clostridium] symbiosum: 15 reactions and 26 genes.
The model file names no subsystems; reactions are grouped by the subsystem or pathway that their identifiers have in BiGG, VMH, KEGG or MetaCyc, so a group may be only a fragment of its pathway.
The model names genes by KEGG entries, such as faa:HMPREF0389_01469. These are probably homologs, not this organism's own genes.

1. (E)-Glutaconate CoA-transferase, EC 2.8.3.12
   (S)-2-Hydroxyglutarate + Acetyl-CoA <-> 2-Hydroxyglutaryl-CoA + Acetate  (cytosol)
   Genes: faa:HMPREF0389_01469 or cso:CLS_16260

2. RXN-8889, EC 2.8.3.-
   Acetyl-CoA + 4-Hydroxybutanoate <-> 4-Hydroxybutyryl-CoA + Acetate  (cytosol)
   Genes: arf:AR1Y2_2846 or ceu:A7L45_11975 or bprs:CK3_05160 or capr:EQM14_06640 or ial:IALB_2182 or cct:CC1_14790 or cso:CLS_36780 or tte:TTE0554

3. (R,R)-Butane-2,3-diol:NAD+ oxidoreductase, EC 1.1.1.4
   BDOH + NAD <-> ACTN + NADH + H+  (cytosol)
   Genes: pth:PTH_1681 or vbs:EGM51_00290 or ssm:Spirs_3456

4. Acetoin:NAD+ oxidoreductase, EC 1.1.1.-, 1.1.1.304, 1.1.1.5
   ACTN + NAD <-> DTYL + NADH + H+  (cytosol)
   Genes: pvd:CFBP1590__4550

5. (R)-Acetoin:NAD+ oxidoreductase, EC 1.1.1.303
   (-)-acetoin + NAD <-> DTYL + NADH + H+  (cytosol)
   Genes: pth:PTH_1681 or vbs:EGM51_00290 or ssm:Spirs_3456

6. (S,S)-Butane-2,3-diol:NAD+ oxidoreductase, EC 1.1.1.76
   (S,S)-2,3-Butanediol + NAD <-> NADH + H+ + ACTN  (cytosol)
   Genes: pvd:CFBP1590__4550

7. rxn02527, EC 1.1.1.-
   Butanal + NADH + H+ <-> n-Butanol + NAD  (cytosol)
   Genes: rgn:RGna_17465 or ctae:BGI42_09815 or gtl:EP073_02575

8. ENZRXN-201-RXN, EC 1.1.1.-
   NADPH + H+ + Butanal <-> NADP + n-Butanol  (cytosol)
   Genes: rgn:RGna_17465 or ctae:BGI42_09815 or gtl:EP073_02575

9. butanal dehydrogenase, EC 1.2.1.10, 1.2.1.57, 1.2.1.87
   NAD + CoA + Butanal <-> NADH + H+ + Butyryl-CoA  (cytosol)
   Genes: rgn:RGna_08150 or csq:CSCA_1619

10. Butanoyl-Coa:Phosphate Butanoyltransferase, EC 2.3.1.19
   Phosphate + Butyryl-CoA <-> Butanoylphosphate + CoA  (cytosol)
   Genes: ddf:DEFDS_1240

11. Vinylacetyl-CoA delta3-delta2-isomerase, EC 5.3.3.3
   3-Butenoyl-CoA <-> Crotonyl-CoA  (cytosol)
   Genes: trm:JO41_12025

12. Maleate cis-trans-isomerase, EC 5.2.1.1
   Maleate <-> Fumarate  (cytosol)
   Genes: psei:GCE65_15280

13. Succinate-Semialdehyde:Nadp+ Oxidoreductase (Coa-Acylating), EC 1.2.1.76
   NADPH + H+ + Succinyl-CoA <-> NADP + CoA + 4-Oxobutanoate  (cytosol)
   Genes: crs:FQB35_12335

14. 4-Hydroxybutanoate:NAD+ oxidoreductase, EC 1.1.1.61, 1.2.1.16
   4-Oxobutanoate + NADH + H+ <-> 4-Hydroxybutanoate + NAD  (cytosol)
   Genes: fpla:A4U99_16840 or trm:JO41_12040

15. (R)-Malate:NAD+ oxidoreductase (decarboxylating), EC 1.1.1.83
   D-Malate + NAD <-> NADH + CO2 + Pyruvate  (cytosol)
   Genes: cbol:CGC65_18375

Subsystem: Butanoate metabolism